One subsystem of Recon1_RPMI1640_FVA (opencobra/cobratoolbox), a genome-scale metabolic model of Homo sapiens: 8 reactions and 13 genes.

1. UDPglucose 6-dehydrogenase, EC 1.1.1.22
   H2O + 2 Nicotinamide adenine dinucleotide + UDPglucose -> 3 H+ + 2 Nicotinamide adenine dinucleotide - reduced + UDP-D-glucuronate  (cytosol)
   Genes: UGDH

2. UDP-glucose glucophosphohydrolase, EC 3.6.1.45, 3.6.1.8, 3.6.1.9
   H2O + UDPglucose -> D-Glucose 1-phosphate + 2 H+ + UMP C9H11N2O9P  (cytosol)
   Genes: (ENPP1) or (ENPP3) or (ENPP2)

3. Glycogenin self-glucosylation
   Tyr-ggn + 8 UDPglucose -> Primed glycogenin (glycogenin-8[1,4-Glc]) + 8 H+ + 8 UDP C9H11N2O12P2  (cytosol)
   Genes: (GYG2) and (GYS2) or (GYS2) and (GYG1) or (GYS1) and (GYG1) or (GYG2) and (GYS1)

4. Glycogen synthase (ggn -> glygn1)
   Primed glycogenin (glycogenin-8[1,4-Glc]) + 3 UDPglucose -> Glycogen, structure 1 (glycogenin-11[1,4-Glc]) + 3 H+ + 3 UDP C9H11N2O12P2  (cytosol)
   Genes: (GYG2) and (GYS1) or (GYS2) and (GYG1) or (GYS1) and (GYG1) or (GYG2) and (GYS2)

5. 1,4-alpha-glucan branching enzyme (glygn1 -> glygn2)
   Glycogen, structure 1 (glycogenin-11[1,4-Glc]) -> Glycogen, structure 2 (glycogenin-1,6-{7[1,4-Glc], 4[1,4-Glc]})  (cytosol)
   Genes: GBE1

6. Glycogen phosphorylase (glygn2 -> dxtrn)
   Glycogen, structure 2 (glycogenin-1,6-{7[1,4-Glc], 4[1,4-Glc]}) + 3 Phosphate -> Phosphorylase-limit dextrin (glycogenin-1,6{4[1,4-Glc], 4[1,4-Glc]}) + 3 D-Glucose 1-phosphate  (cytosol)
   Genes: (PYGB) or (PYGM) or (PYGL)

7. Glycogen debranching enzyme
   Phosphorylase-limit dextrin (glycogenin-1,6{4[1,4-Glc], 4[1,4-Glc]}) + H2O -> glc-D + Glycogen, structure 3 (glycogenin-7[1,4-Glc])  (cytosol)
   Genes: (AGL) or (AGL) or (AGL) or (AGL) or (AGL) or (AGL)

8. Glycogen phosphorylase (amyls -> glc-D)
   Glycogen, structure 3 (glycogenin-7[1,4-Glc]) + 7 H2O -> Tyr-ggn + 7 glc-D  (cytosol)
   Genes: (PYGB) or (PYGL) or (PYGM)

Genes: GYG2, GYS2, GYG1, GYS1, GBE1, AGL, PYGB, PYGM, PYGL, UGDH, ENPP1, ENPP3, ENPP2

Subsystem: Starch and Sucrose Metabolism